L-glutamine biosynthesis III in Klebsiella oxytoca
Subsystem of Klebsiella_oxytoca_Metacyc (JunGeng/Microbiota-D3), a genome-scale metabolic model of Klebsiella oxytoca. It holds 5 reactions and 7 genes.

1. glutamine synthetase;L-glutamine synthetase;cytosolic glutamine synthetase (GLUTAMINESYN-RXN), EC 6.3.1.2
   ammonium + ATP + L-glutamate → ADP + L-glutamine + H+ + phosphate  (system)
   Genes: WP_004127100.1

2. phosphoenolpyruvate carboxylase (PEPCARBOX-RXN), EC 4.1.1.31
   hydrogencarbonate + phosphoenolpyruvate → oxaloacetate + phosphate  (system)
   Genes: WP_032747324.1

3. citrate synthase (CITSYN-RXN), EC 2.3.3.16, 2.3.3.1
   acetyl-CoA + oxaloacetate + H2O → citrate + coenzyme A + H+  (system)
   Genes: gltA [WP_004100276.1] or WP_014230079.1

4. citrate hydro-lyase;citrate dehydratase;citrate hydro-lyase (cis-aconitate-forming);aconitase;aconitate hydratase;Cytoplasmic aconitate hydratase (ACONITATEDEHYDR-RXN)
   citrate ⇌ cis-aconitate + H2O  (system)
   Genes: WP_025106504.1 or WP_025106987.1 or WP_047724130.1

5. D-threo-isocitrate hydro-lyase (cis-aconitate-forming);aconitate hydratase;aconitase (ACONITATEHYDR-RXN)
   cis-aconitate + H2O ⇌ D-threo-isocitrate  (system)
   Genes: WP_025106987.1

Genes: WP_004127100.1, gltA, WP_014230079.1, WP_025106987.1, WP_025106504.1, WP_047724130.1, WP_032747324.1